1307.4627 (emmamglass/PATHGENN): Drug metabolism - other enzymes
Organism: Streptococcus suis
10 reactions and 11 genes.
The model file names no subsystems; reactions are grouped by the subsystem or pathway that their identifiers have in BiGG, VMH, KEGG or MetaCyc, so a group may be only a fragment of its pathway.
Identifiers like ssui:T15_0791 are KEGG genes, often of other species, which seem to stand in for this genome's matching genes.

reaction | equation | compartment | EC | gene rule | PMID
SN38 glucuronide glucuronosohydrolase | SN-38G + H2O <=> SN-38 + beta-D-Glucuronic acid | cytosol | 3.2.1.31 | ssui:T15_0791 | -
5'-deoxy-5-fluorocytidine aminohydrolase | 5'-Deoxy-5-fluorocytidine + H2O + H+ <=> Doxifluridine + NH3 | cytosol | 3.5.4.5 | sagp:V193_04415 or fpr:FP2_09840 or ssb:SSUBM407_0848 | -
ATP:5-fluorodeoxyuridine 5'-phosphotransferase | Floxuridine + ATP <=> 5-Fluorodeoxyuridine monophosphate + ADP + H+ | cytosol | 2.7.1.21 | sst:SSUST3_0981 | -
5-fluorouridine:phosphate alpha-D-ribosyltransferase | 5-FU + Ribose 1-phosphate => 5-Fluorouridine + Phosphate | cytosol | 2.4.2.3 | ssb:SSUBM407_1142 | -
ATP:5-fluorouridine 5'-phosphotransferase | ATP + 5-Fluorouridine <=> 5-Fluorouridine monophosphate + ADP + H+ | cytosol | 2.7.1.48 | ssb:SSUBM407_1521 | -
6-Methylthiopurine 5'-Monophosphate Ribonucleotide:Diphosphate Phospho-D-Ribosyltransferase | 6-Methylmercaptopurine + PRPP <=> 6-Methylthioinosine-5'-monophosphate + PPi + H+ | cytosol | 2.4.2.8 | sst:SSUST3_0014 | -
6-Thioinosine 5'-Monophosphate:Diphosphate Phospho-D-Ribosyltransferase | Mercaptopurine + PRPP <=> 6-Thioinosine 5'-monophosphate + PPi + H+ | cytosol | 2.4.2.8 | sst:SSUST3_0014 | -
6-thioinosine 5'-monophosphate:NAD+ oxidoreductase | 6-Thioinosine 5'-monophosphate + H2O + NAD <=> 6-Thioxanthine 5'-monophosphate + NADH + H+ | cytosol | 1.1.1.205 | mfv:Mfer_0194 or ssuy:YB51_10015 | -
6-Thioxanthine 5'-Monophosphate:L-Glutamine Amido-Ligase (Amp-Forming) | 6-Thioxanthine 5'-monophosphate + H2O + ATP + L-Glutamine <=> 6-Thioguanosine monophosphate + PPi + AMP + L-Glutamate + 3 H+ | cytosol | 6.3.5.2 | ssb:SSUBM407_1031 | -
6-Thioguanosine Monophosphate:Diphosphate Phospho-D-Ribosyltransferase | Thioguanine + PRPP <=> PPi + H+ + 6-Thioguanosine monophosphate | cytosol | 2.4.2.8 | sst:SSUST3_0014 | -

Genes: ssui:T15_0791, ssb:SSUBM407_1031, sagp:V193_04415, fpr:FP2_09840, ssb:SSUBM407_0848, mfv:Mfer_0194, ssuy:YB51_10015, sst:SSUST3_0981, ssb:SSUBM407_1142, ssb:SSUBM407_1521, sst:SSUST3_0014